Path2Models BMID000000140365: Riboflavin metabolism
Organism: Bacillus halodurans (strain ATCC BAA-125 / DSM 18197 / FERM 7344 / JCM 9153 / C-125)
13 reactions and 16 genes.
The model assigns no subsystems; reactions are grouped by the KEGG pathway of their KEGG reaction, so a group may be only a fragment of its pathway. Arrows are two-way because the pipeline did not curate directions.

1. ATP:FMN adenylyltransferase, EC 2.7.7.2
   H(+) + ATP + flavin mononucleotide ⇌ diphosphate(3-) + FAD  (intracellular)
   Genes: BH2409 or MetaCyc_GJC5_2493_MONOMER

2. GTP 7,8-8,9-dihydrolase (diphosphate-forming), EC 3.5.4.25
   3 H2O + GTP ⇌ 2 H(+) + diphosphate(3-) + formate + 2,5-diamino-4-hydroxy-6-(5-phosphonatoribosylamino)pyrimidine(3-)  (intracellular)
   Genes: BH1556 or MetaCyc_GJC5_1076_MONOMER or MetaCyc_GJC5_1640_MONOMER

3. 2,5-Diamino-6-hydroxy-4-(5-phosphoribosylamino)-pyrimidine 2-aminohydrolase, EC 3.5.4.26
   H(+) + H2O + 2,5-diamino-4-hydroxy-6-(5-phosphonatoribosylamino)pyrimidine(3-) ⇌ NH4(+) + 5-amino-6-(5-phospho-D-ribosylamino)uracil  (intracellular)
   Genes: BH1554 or MetaCyc_GJC5_1638_MONOMER

4. 5-amino-6-(5-phosphoribitylamino)uracil:NADP+ 1'-oxidoreductase, EC 1.1.1.193
   H(+) + 5-amino-6-(5-phospho-D-ribosylamino)uracil + NADPH ⇌ 5-amino-6-(5-phospho-D-ribitylamino)uracil + NADP(+)  (intracellular)
   Genes: BH1554 or MetaCyc_GJC5_1638_MONOMER

5. R07280, EC 3.1.3.-
   5-amino-6-(D-ribitylamino)uracil + phosphate ⇌ 5-amino-6-(5-phospho-D-ribitylamino)uracil + H2O  (intracellular)

6. FMNH2:NADP+ oxidoreductase, EC 1.5.1.-, 1.5.1.29, 1.5.1.38, 1.5.1.39
   2 H(+) + flavin mononucleotide + NADPH ⇌ FMNH2 + NADP(+)  (intracellular)
   Genes: BH3321 or MetaCyc_GJC5_442_MONOMER or MetaCyc_GJC5_1126_MONOMER or MetaCyc_GJC5_3050_MONOMER or MetaCyc_GJC5_3420_MONOMER

7. FMNH2:NAD+ oxidoreductase, EC 1.5.1.-, 1.5.1.29, 1.5.1.39, 1.5.1.41, 1.5.1.42
   2 H(+) + NADH(2-) + flavin mononucleotide ⇌ FMNH2 + NAD(+)  (intracellular)
   Genes: BH3321

8. D-ribulose 5-phosphate formate-lyase (L-3,4-dihydroxybutan-2-one 4-phosphate-forming), EC 4.1.99.12
   H(+) + 1-deoxy-L-glycero-tetrulose 4-phosphate + formate ⇌ D-ribulose 5-phosphate(2-)  (intracellular)
   Genes: BH1556 or MetaCyc_GJC5_1640_MONOMER

9. ATP:riboflavin 5'-phosphotransferase, EC 2.7.1.26
   H(+) + flavin mononucleotide + ADP ⇌ riboflavin + ATP  (intracellular)
   Genes: BH2409 or MetaCyc_GJC5_2493_MONOMER

10. 6,7-Dimethyl-8-(1-D-ribityl)lumazine:6,7-dimethyl-8-(1-D-ribityl)lumazine 2,3-butanediyltransferase, EC 2.5.1.9
   H(+) + riboflavin + 5-amino-6-(D-ribitylamino)uracil ⇌ H(+) + 2 6,7-dimethyl-8-(1-D-ribityl)lumazine  (intracellular)
   Genes: BH1555 or MetaCyc_GJC5_1639_MONOMER or MetaCyc_GJC5_1641_MONOMER

11. 5-amino-6-(D-ribitylamino)uracil butanedionetransferase, EC 2.5.1.78, 2.5.1.9
   H(+) + 6,7-dimethyl-8-(1-D-ribityl)lumazine + 2 H2O + phosphate ⇌ H(+) + 1-deoxy-L-glycero-tetrulose 4-phosphate + 5-amino-6-(D-ribitylamino)uracil  (intracellular)
   Genes: BH1557 or MetaCyc_GJC5_1641_MONOMER

12. CTP:riboflavin 5'-phosphotransferase, EC 2.7.1.161
   H(+) + CDP + flavin mononucleotide ⇌ riboflavin + CTP(3-)  (intracellular)
   Genes: BH2409

13. GTP 8,9-hydrolase (phosphate-forming), EC 3.5.4.29
   3 H2O + GTP ⇌ 2 H(+) + 2-amino-5-formylamino-6-(1-D-ribosylamino)pyrimidin-4(3H)-one 5'-phosphate + 2 phosphate  (intracellular)
   Genes: MetaCyc_GJC5_1076_MONOMER

Genes: BH1556, MetaCyc_GJC5_1640_MONOMER, BH2409, MetaCyc_GJC5_2493_MONOMER, MetaCyc_GJC5_1076_MONOMER, BH1554, MetaCyc_GJC5_1638_MONOMER, BH1557, MetaCyc_GJC5_1641_MONOMER, BH1555, MetaCyc_GJC5_1639_MONOMER, BH3321, MetaCyc_GJC5_442_MONOMER, MetaCyc_GJC5_1126_MONOMER, MetaCyc_GJC5_3050_MONOMER, MetaCyc_GJC5_3420_MONOMER